One subsystem of PlantCoreMetabolism v2.0.0 (cropsinsilico/tissue-specific-FBA-models), a genome-scale metabolic model of an organism or community that the file does not name: 3 reactions.

1. GLYOHMETRANS-RXN:NIL, EC 2.1.2.1
   L-Serine + Tetrahydrofolate <=> Glycine + H2O + METHYLENE-THF  (cytoplasm)

2. GLYOHMETRANS-RXN:NIL, EC 2.1.2.1
   L-Serine + Tetrahydrofolate <=> H2O + METHYLENE-THF + Glycine  (mitochondrion)

3. GLYOHMETRANS-RXN:NIL, EC 2.1.2.1
   Tetrahydrofolate + L-Serine <=> Glycine + H2O + METHYLENE-THF  (plastid)

Subsystem: formylTHFbiosynthesisI, formylTHFbiosynthesisII, folatetransformations, glycinebiosynthesisI, purinedegradationII(anaerobic), folatepolyglutamylationI, photorespiration